D-arabinose degradation II in an organism or community that the file does not name
Subsystem of 380_genome (pavan-kumar-s/community_modelling), a genome-scale metabolic model of an organism or community that the file does not name. It holds 3 reactions and 1 gene.

reaction | equation | compartment | EC | gene rule | PMID
rxn01152_c0: D-arabinose aldose-ketose-isomerase | D-Arabinose <-> D-Ribulose | cytosol | 5.3.1.3 | NODE_14_86943_85177 | -
rxn02263_c0: L-fucose aldose-ketose-isomerase | L-Fucose <-> L-Fuculose | cytosol | 5.3.1.25 | NODE_14_86943_85177 | -
rxn15227_c0: D-arabinose aldose-ketose-isomerase | D-Arabinose <-> alpha-D-Ribulose | cytosol | 5.3.1.3 | NODE_14_86943_85177 | -